Cardiolipin Biosynthesis CL(20:5(5Z,8Z,11Z,14Z,17Z)/16:1(9Z)/14:0/22:5(4Z,7Z,10Z,13Z,16Z)) (SMP0689156)

Organism: Rattus norvegicus
Category: Metabolite Pathway / Metabolic

Description
Cardiolipin (CL) is an important component of the inner mitochondrial membrane where it constitutes about 20% of the total lipid composition. It is essential for the optimal function of numerous enzymes that are involved in mitochondrial energy metabolism (Wikipedia). Cardiolipin biosynthesis occurs mainly in the mitochondria, but there also exists an alternative synthesis route for CDP-diacylglycerol that takes place in the endoplasmic reticulum. This second route may supplement this pathway. All membrane-localized enzymes are coloured dark green in the image. First, dihydroxyacetone phosphate (or glycerone phosphate) from glycolysis is used by the cytosolic enzyme glycerol-3-phosphate dehydrogenase [NAD(+)] to synthesize sn-glycerol 3-phosphate. Second, the mitochondrial outer membrane enzyme glycerol-3-phosphate acyltransferase esterifies an acyl-group to the sn-1 position of sn-glycerol 3-phosphate to form 1-acyl-sn-glycerol 3-phosphate (lysophosphatidic acid or LPA). Third, the enzyme 1-acyl-sn-glycerol-3-phosphate acyltransferase converts LPA into phosphatidic acid (PA or 1,2-diacyl-sn-glycerol 3-phosphate) by esterifying an acyl-group to the sn-2 position of the glycerol backbone. PA is then transferred to the inner mitochondrial membrane to continue cardiolipin synthesis. Fourth, magnesium-dependent phosphatidate cytidylyltransferase catalyzes the conversion of PA into CDP-diacylglycerol. Fifth, CDP-diacylglycerol--glycerol-3-phosphate 3-phosphatidyltransferase synthesizes phosphatidylglycerophosphate (PGP). Sixth, phosphatidylglycerophosphatase and protein-tyrosine phosphatase dephosphorylates PGP to form phosphatidylglycerol (PG). Last, cardiolipin synthase catalyzes the synthesis of cardiolipin by transferring a phosphatidyl group from a second CDP-diacylglycerol to PG. It requires a divalent metal cation cofactor.

References
PMID 15057822, PMID 22673903, PMID 15489334, PMID 15632090